Alternate Carbon Metabolism in Staphylococcus aureus
Subsystem of Staphylococcus_aureus (RamanLab/Metabolic-Modelling-of-the-ISS-Microbiome), a genome-scale metabolic model of Staphylococcus aureus. It holds 6 reactions and 8 genes.
The model file names no subsystems; reactions are grouped by the subsystem or pathway that their identifiers have in BiGG, VMH, KEGG or MetaCyc, so a group may be only a fragment of its pathway.

1. Acetyl-CoA:maltose O-acetyltransferase (rxn01133_c0), EC 2.3.1.79
   Acetyl-CoA + Maltose → CoA + Acetyl-maltose  (cytosol)
   Genes: SAOUHSC_02871

2. D-Mannitol-1-phosphate:NAD+ 5-oxidoreductase (rxn00546_c0), EC 1.1.1.17
   NAD + D-mannitol-1-phosphate ⇌ NADH + H+ + D-fructose-6-phosphate  (cytosol)
   Genes: SAOUHSC_02403

3. ATP:D-fructose 6-phosphotransferase (rxn00547_c0), EC 2.7.1.1, 2.7.1.4
   ATP + D-Fructose ⇌ ADP + H+ + D-fructose-6-phosphate  (cytosol)
   Genes: SAOUHSC_02267

4. D-mannose-6-phosphate aldose-ketose-isomerase (rxn00559_c0), EC 5.3.1.8
   D-mannose-6-phosphate ⇌ D-fructose-6-phosphate  (cytosol)
   Genes: SAOUHSC_02976 or (SAOUHSC_02386 and SAOUHSC_02385)

5. Arbutin 6-phosphate glucohydrolase (rxn08025_c0), EC 3.2.1.86
   H2O + Arbutin-6P ⇌ D-glucose-6-phosphate + Quinol  (cytosol)
   Genes: SAOUHSC_00236

6. Glycerone phosphate phosphohydrolase (alkaline optimum) (rxn00743_c0), EC 3.1.3.1, 3.1.3.2
   H2O + Glycerone-phosphate → Phosphate + Glycerone  (cytosol)
   Genes: SAOUHSC_02958